Biosynthesis of siderophore group nonribosomal peptides in Vibrio cholerae serotype O1 (strain M66-2)
Subsystem of Path2Models BMID000000141314, a genome-scale metabolic model of Vibrio cholerae serotype O1 (strain M66-2). It holds 3 reactions and 8 genes.
The model assigns no subsystems; reactions are grouped by the KEGG pathway of their KEGG reaction, so a group may be only a fragment of its pathway. Arrows are two-way because the pipeline did not curate directions.

1. chorismate hydroxymutase (MNXR3070_i), EC 5.4.4.2, 5.4.99.6
   chorismate(2-) <=> isochorismate(2-)  (intracellular)
   Genes: VCM66_0731 or VCM66_1900 or MetaCyc_GJAW_789_MONOMER or MetaCyc_GJAW_1963_MONOMER

2. Isochorismate pyruvate-hydrolase (MNXR3071_i), EC 3.3.2.1
   H2O + isochorismate(2-) <=> 2,3-dihydroxy-2,3-dihydrobenzoate + pyruvate  (intracellular)
   Genes: VCM66_0729 or MetaCyc_GJAW_787_MONOMER

3. 2,3-dihydro-2,3-dihydroxybenzoate:NAD+ oxidoreductase (MNXR1542_i), EC 1.3.1.28
   H(+) + NADH(2-) + 2,3-dihydroxybenzoate <=> 2,3-dihydroxy-2,3-dihydrobenzoate + NAD(+)  (intracellular)
   Genes: VCM66_0732 or MetaCyc_GJAW_790_MONOMER